AGORA2 Streptococcus salivarius K12, a genome-scale metabolic model of Streptococcus salivarius K12: subsystems with one or two reactions

Benzoate degradation
- 2-Hydroxymuconate ⇌ 4-Oxalocrotonate in the cytosol. 4-oxalocrotonate tautomerase (EC 5.3.2.6), encoded by RSSL_RS04925.
- 2-Carboxy-2,5-dihydro-5-oxofuran-2-acetate + H+ → 5-Oxo-4,5-dihydrofuran-2-acetate + CO2 in the cytosol. 4-carboxymuconolactone decarboxylase (EC 4.1.1.44), encoded by WP_002891600.1.

Zeatin biosynthesis
- ATP + Dimethylallyl diphosphate + H+ ⇌ Isopentenyladenosine-5-triphosphate + Diphosphate in the cytosol. 2-Isopentenyl-diphosphate:ATP delta2-isopentenyltransferase, encoded by RSSL_RS07760 or WP_002891528.1.
- ADP + Dimethylallyl diphosphate + H+ ⇌ Isopnetenyladenosine-5-diphosphate + Diphosphate in the cytosol. 2-Isopentenyl-diphosphate:ADP delta2-isopentenyltransferase, encoded by WP_002891528.1 or RSSL_RS07760.

Carbon fixation pathways in prokaryotes
- 3-hydroxypropanoyl-CoA(4-) ⇌ H2O + acryloyl-CoA(4-) in the cytosol. 3-Hydroxypropionyl-CoA hydro-lyase, encoded by WP_037597443.1.

Aminobenzoate degradation
- 4-nitrophenyl phosphate(2-) + H2O → H+ + phosphate + 4-Hydroxynitrobenzene, p-Nitrophenol in the cytosol. 4-Nitrophenyl phosphate phosphohydrolase (EC 3.1.3.1, 3.1.3.2, 3.1.3.41), encoded by WP_002890455.1.
- Benzamide + H2O → benzoate + Ammonium in the cytosol. Acylamide aminohydrolase (EC 3.5.1.4), encoded by RSSL_RS02360.

Steroid metabolism
- Acetyl-CoA + cortisol ⇌ CoA + Hydrocortisone acetate in the cytosol. Acetyl-CoA:cortisol O-acetyltransferase, encoded by WP_002886354.1.

Fatty acid oxidation
- acyl carrier protein + Acetyl-CoA ⇌ Acetyl-ACP + CoA in the cytosol. Acetyl Coenzyme A Acp Transacylase (EC 2.3.1.38), encoded by RSSL_RS02005 and RSSL_RS01980.
- O2 + Palmitoyl-CoA (n-C16:0CoA) + All-trans-Retinol → Retinyl Palmitate + CoA + H2O in the cytosol. Palmitoyl-CoA:retinol O-acyltransferase, encoded by RSSL_RS07385 or WP_037598296.1.

N-glycan degradation
- CMP-N-acetyl-beta-neuraminate(2-) + alpha-N-acetylneuraminosyl-(2->3)-beta-D-galactosyl-(1->4)-beta-D-glucosylceramide(1-) ⇌ CMP + GD3 + H+ in the cytosol. CMP-N-acetylneuraminate:alpha-N-acetylneuraminyl-2,3-beta-D-galactoside alpha-2,8-N-acetylneuraminyltransferase, encoded by RSSL_RS04465.
- alpha-N-Acetylneuraminyl-2,3-beta-D-galactosyl-R + CMP-N-acetyl-beta-neuraminate(2-) ⇌ alpha-N-Acetylneuraminyl-2,8-alpha-N-acetylneuraminyl-2,3-beta-D- galactosyl-R + CMP + H+ in the cytosol. CMP-N-acetylneuraminate:alpha-N-acetylneuraminyl-2,3-beta-D-galactoside alpha-2,8-N-acetylneuraminyltransferase, encoded by RSSL_RS04465.

Indole alkaloid biosynthesis
- 17-O-Acetylnorajmaline + NADP+ ⇌ 1,2-Dihydrovomilenine + 2 H+ + NADPH in the cytosol. 17-O-acetylnorajmaline:NADP+ oxidoreductase, encoded by WP_002890655.1.

Biotin metabolism
- Holocarboxylase (biotin covalent bound to Lys residue of apoC) + ATP + Bicarbonate → ADP + Carboxybiotin-carboxyl-carrier protein + H+ + phosphate in the cytosol. biotin-carboxyl-carrier-protein:carbon-dioxide ligase (ADP-forming), encoded by (unknown gene and RSSL_RS02020 and RSSL_RS02010 and RSSL_RS04675) or (WP_002889579.1_A or WP_002889579.1_B).

Atrazine degradation
- Biuret + H2O ⇌ Allophanate + Ammonium in the cytosol. biuret amidohydrolase, encoded by WP_002890100.1 or RSSL_RS02180 or RSSL_RS00935 or WP_002889744.1.
- Biuret + H2O + H+ ⇌ CO2 + Ammonium + Urea in the cytosol. Biuret amidohydrolase, encoded by WP_002889744.1 or RSSL_RS00935 or RSSL_RS02180 or WP_002890100.1.

C5-branched dibasic acid metabolism
- (3S)-Citryl-CoA ⇌ Acetyl-CoA + H+ + Oxaloacetate in the cytosol. (3S)-citryl-CoA oxaloacetate-lyase (acetyl-CoA-forming), encoded by WP_002889882.1 or RSSL_RS06095.
- 2-Oxobutanoate + CO2 ⇌ H+ + Methyloxaloacetate in the cytosol. methyloxaloacetate carboxy-lyase (2-oxobutanoate-forming), encoded by RSSL_RS02810 or WP_002890313.1.

Toluene degradation
- 4-Methylmuconolactone ⇌ 3-Methylmuconolactone in the cytosol. 4-Carboxymethyl-4-methylbut-2-en-1,4-olide methylmutase, encoded by WP_002889578.1_B or WP_002889578.1_A.

Ascorbate and aldarate metabolism
- D-Galactarate → 5-Dehydro-4-deoxy-D-glucarate + H2O in the cytosol. galactarate dehydratase (EC 4.2.1.42), encoded by WP_002890714.1 or RSSL_RS04250 or WP_002884100.1 or RSSL_RS04240.
- L-gulono-1,4-lactone + H2O ⇌ L-gulonate + H+ in the cytosol. L-Gulono-1,4-lactone lactonohydrolase, encoded by WP_037597255.1_B or WP_037597255.1_A.

tRNA Charging
- L-Glutamyl-tRNA(Glu) + H+ + NADPH → L-Glutamate 1-semialdehyde + NADP+ + tRNA (Glu) in the cytosol. glutamyl-tRNA reductase (EC 1.2.1.70), no gene assigned.
- ATP + L-glutamate + tRNA (Glu) → AMP + L-Glutamyl-tRNA(Glu) + Diphosphate in the cytosol. Glutamyl-tRNA synthetase (EC 6.1.1.17), encoded by RSSL_RS09350.

Glyoxylate and dicarboxylate metabolism
- ATP + D-glycerate → D-Glycerate 2-phosphate + ADP + H+ in the cytosol. Glycerate Kinase (EC 2.7.1.165, 2.7.1.31), encoded by RSSL_RS06245.
- 2-phosphonatoglycolate(3-) + H2O → glycolate + phosphate in the cytosol. Phosphoglycolate Phosphatase (EC 3.1.3.18), encoded by RSSL_RS05555.

Geraniol degradation
- H2O + NAD+ + trans-Citral ⇌ Geranic acid + 2 H+ + NADH in the cytosol. geranial:NAD+ oxidoreductase, encoded by WP_014633004.1 or RSSL_RS06315.

Tetrahydrobiopterin metabolism
- GTP + H2O → 7,8-dihydroneopterin 3-triphosphate(4-) + Formate + H+ in the cytosol. GTP Cyclohydrolase I (EC 3.5.4.16), encoded by 1200793.3.1499_1.peg.
- 7,8-dihydroneopterin 3-triphosphate(4-) → 6-pyruvoyl-5,6,7,8-tetrahydropterin + triphosphate(5-) in the cytosol. 6-Pyruvoyltetrahydropterin Synthase (EC 4.2.3.12), encoded by WP_002891110.1.

Sphingolipid metabolism
- H2O + sphingomyelin betaine → choline phosphate(1-) + N-acylsphingosine + H+ in the cytosol. Sphingomyelin Phosphodiesterase (EC 3.1.4.12), encoded by RSSL_RS00905 or WP_037597337.1.

Biosynthesis of siderophore group nonribosomal peptides
- H2O + Isochorismate → 2,3-Dihydro-2,3-dihydroxybenzoate + Pyruvate in the cytosol. isochorismatase (EC 3.3.2.1), encoded by WP_002891684.1 or WP_002891670.1 or RSSL_RS08340 or WP_002891974.1.

Lipopolysaccharide biosynthesis
- CTP + 3-Deoxy-D-manno-2-octulosonate → CMP-3-deoxy-D-manno-octulosonate + Diphosphate in the cytosol. 3-deoxy-manno-octulosonate cytidylyltransferase (EC 2.7.7.38), encoded by RSSL_RS01140 or WP_002889800.1.
- dTDP-4-dehydro-6-deoxy-L-mannose(2-) + H+ + NADPH ⇌ dTDP-L-rhamnose + NADP+ in the cytosol. dTDP-4-dehydrorhamnose reductase, reversible (EC 1.1.1.133), encoded by RSSL_RS07485 or RSSL_RS07485.

Histone phosphorylation
- Protein serine ⇌ [Protein]-D-serine in the cytosol. [Protein]-L-serine epimerase, encoded by RSSL_RS01405 or WP_002889898.1.
- ATP + Protein histidine → ADP + H+ + Protein N-pros-phosphohistidine in the cytosol. ATP:protein-L-histidine N(pi)-phosphotransferase, encoded by WP_002892033.1 or RSSL_RS09535.

Nicotine degradation
- Methylitaconate ⇌ 2,3-Dimethylmaleate in the cytosol. Methylitaconate delta2-delta3-isomerase, encoded by WP_002889680.1.

Limonene and pinene degradation
- cis-2-Methyl-5-isopropylhexa-2,5-dienal + H2O + NAD+ ⇌ cis-2-Methyl-5-isopropylhexa-2,5-dienoic acid + 2 H+ + NADH in the cytosol. cis-2-Methyl-5-isopropylhexa-2,5-dienal dehydrogenase, encoded by RSSL_RS06315 or WP_014633004.1.
- H2O + NAD+ + trans-2-Methyl-5-isopropylhexa-2,5-dienal ⇌ 2 H+ + NADH + trans-2-Methyl-5-isopropylhexa-2,5-dienoic acid in the cytosol. trans-2-Methyl-5-isopropylhexa-2,5-dienal dehydrogenase, encoded by WP_014633004.1 or RSSL_RS06315.

Primary amine metabolism
- H2O + N-Methyl-2-oxoglutaramate ⇌ 2-Oxoglutarate + methylammonium in the cytosol. N-Methyl-2-oxoglutaramate methylamidohydrolase, encoded by WP_002890983.1.

Cyanoamino acid metabolism
- (Z)-Phenylacetaldehyde oxime ⇌ Benzyl cyanide + H2O in the cytosol. (Z)-phenylacetaldehyde-oxime hydro-lyase, encoded by RSSL_RS08865 or WP_002891812.1.

Oxidative phosphorylation
- H2O + Diphosphate → H+ + 2 phosphate in the cytosol. Inorganic Diphosphatase (EC 3.6.1.1), encoded by WP_002890025.1 or RSSL_RS01930.

Lipoate metabolism
- ATP + Lipoate ⇌ lipoyl-AMP(1-) + Diphosphate in the cytosol. RE1944 (EC 2.3.1.65), encoded by RSSL_RS05275.

Isoquinoline alkaloid biosynthesis
- 1,2-Dehydroreticulinium + NADPH ⇌ NADP+ + (R)-Reticuline in the cytosol. (R)-reticuline:NADP+ oxidoreductase, encoded by WP_002890183.1.

Selenoamino acid metabolism
- H2O + Se-Adenosylselenohomocysteine → Adenosine + Selenohomocysteine in the cytosol. Se-Adenosylselenohomocysteine Hydrolase (EC 3.3.1.1), encoded by WP_002891974.1 or RSSL_RS08340 or WP_002891670.1 or WP_002891684.1.

ROS detoxification
- 2 H+ + 2 superoxide → Hydrogen peroxide + O2 in the cytosol. Superoxide Dismutase (EC 1.15.1.1), encoded by RSSL_RS03985.
- Hydrogen peroxide + Reduced thioredoxin → 2 H2O + Oxidized thioredoxin in the cytosol. hydrogen peroxide reductase (thioredoxin) (EC 1.11.1.7), encoded by RSSL_RS00645 or RSSL_RS09225 or WP_002884393.1.

Others
- ATP + Dephospho-CoA + H+ ⇌ Adenine + 2-(5-triphosphoribosyl)-3-dephospho-CoA in the cytosol. triphosphoribosyl-dephospho-CoA synthase, encoded by WP_002883819.1 or WP_002891594.1 or WP_037597830.1 or WP_002889636.1 or RSSL_RS01805 or RSSL_RS02655.
- H2O + Peptide-L-methionine + Oxidized thioredoxin ⇌ Peptide-L-methionine (R)-S-oxide + Reduced thioredoxin in the cytosol. Peptide-methionine thioredoxin-disulfide S-oxidoreductase, encoded by RSSL_RS06540.

Taurine and hypotaurine metabolism
- H2O + Hypotaurine + NAD+ ⇌ H+ + NADH + Taurine in the cytosol. Hypotaurine:NAD+ Oxidoreductase, encoded by WP_002890072.1.

CoA catabolism
- N-[(R)-pantothenoyl]-L-cysteinate + ATP ⇌ N-((R)-4-Phosphopantothenoyl)-L-cysteine + ADP + H+ in the cytosol. ATP:Pantothenate 4-Phosphotransferase (EC 2.7.1.33), encoded by RSSL_RS06035.

Bile acid synthesis
- NAD+ + 5beta-cholestane-3alpha,7alpha,26-triol ⇌ H+ + NADH + 3alpha,7alpha-dihydroxy-5beta-cholestan-26-al in the cytosol. Alcohol Dehydrogenase Bile Acid Biosynthesis, encoded by RSSL_RS09655 or RSSL_RS05825.